VYCS01-draft (chinnyy/Gapseq_sponge_MAGs): cob(II)yrinate a,c-diamide biosynthesis I (early cobalt insertion)
Organism: an organism or community that the file does not name
4 reactions and 2 genes.

1. S-Adenosyl-L-methionine:uroporphyrin-III C-methyltransferase, EC 2.1.1.107
   2 S-Adenosyl-L-methionine + UroporphyrinogenIII <-> H+ + 2 S-Adenosyl-homocysteine + Precorrin 2  (cytosol)
   Genes: contig_1_847545_848285
   KEGG R03194; MetaNetX MNXR105137

2. S-adenosyl-L-methionine:uroporphyrinogen-III C-methyltransferase, EC 2.1.1.107
   S-Adenosyl-L-methionine + UroporphyrinogenIII <-> H+ + S-Adenosyl-homocysteine + Precorrin 1  (cytosol)
   Genes: contig_1_847545_848285
   KEGG R07237; MetaNetX MNXR110922

3. S-adenosyl-L-methionine:precorrin-1 C-methyltransferase, EC 2.1.1.107
   S-Adenosyl-L-methionine + Precorrin 1 <-> S-Adenosyl-homocysteine + Precorrin 2  (cytosol)
   Genes: contig_1_847545_848285
   KEGG R07238; MetaNetX MNXR110923

4. cobyrinate:L-glutamine amido-ligase (ADP-forming), EC 6.3.5.11
   2 H2O + 2 ATP + 2 L-Glutamine + Cobyrinate -> 2 H+ + 2 ADP + 2 Phosphate + 2 L-Glutamate + Cob(II)yrinate diamide  (cytosol)
   Genes: contig_1_656995_658338